RA10 (SystemsBioinformatics/pub-data): purine deoxyribonucleosides salvage
Organism: Pseudomonas putida KT2440
3 reactions and 2 genes.

1. dGMP kinase;deoxyguanylate kinase, EC 2.7.4.13, 2.7.4.12
   ATP + dGMP → ADP + dGDP  (system)
   Genes: PP_5296

2. dGDP kinase, EC 2.7.4.6
   ATP + dGDP → ADP + dGTP  (system)
   Genes: PP_0849

3. dADP kinase, EC 2.7.4.6
   ATP + dADP → ADP + dATP  (system)
   Genes: PP_0849

Genes: PP_0849, PP_5296